One subsystem of filtered-Reactions.tbl (DriesClose/Validation-PaRMMoSaHN), a genome-scale metabolic model of an organism or community that the file does not name: 7 reactions and 3 genes.

1. L-Cysteine hydrogen-sulfide-lyase (deaminating; pyruvate-forming), EC 4.4.1.1, 4.2.1.15
   H2O + L-Cysteine -> H+ + Pyruvate + NH3 + H2S  (cytosol)
   Genes: MAHDIM_00730 or MAHDIM_04655 or MAHDIM_11165

2. L-Cystine L-Cysteine-lyase (deaminating), EC 4.4.1.1, 4.2.1.15
   H2O + L-Cystine <-> Pyruvate + NH3 + Thiocysteine  (cytosol)
   Genes: MAHDIM_00730 or MAHDIM_04655 or MAHDIM_11165

3. Cystathionine L-homocysteine-lyase (deaminating), EC 4.4.1.13, 4.4.1.6, 4.4.1.8
   H2O + Cystathionine -> Pyruvate + NH3 + Homocysteine  (cytosol)
   Genes: MAHDIM_00730 or MAHDIM_04655

4. Selenocystathionine L-homocysteine-lyase (deaminating), EC 4.4.1.13, 4.4.1.6, 4.4.1.8
   H2O + Selenocystathionine -> Pyruvate + NH3 + Selenohomocysteine  (cytosol)
   Genes: MAHDIM_00730 or MAHDIM_04655

5. S-Alkyl-L-cysteine alkylthiol-lyase (deaminating), EC 4.4.1.13, 4.4.1.6, 4.4.1.8
   H2O + H+ + S-Alkyl-L-cysteine -> Pyruvate + NH3 + Alkyl thiol  (cytosol)
   Genes: MAHDIM_00730 or MAHDIM_04655

6. RS-CH2-CH(NH3+)COO- thiol-lyase (deaminating), EC 4.4.1.13, 4.4.1.6, 4.4.1.8
   H2O + H+ + S-Aryl-L-cysteine -> Pyruvate + NH3 + RSH  (cytosol)
   Genes: MAHDIM_00730 or MAHDIM_04655

7. L-cystathionine L-homocysteine-lyase (deaminating; pyruvate-forming), EC 4.4.1.13, 4.4.1.6, 4.4.1.8
   H2O + (2R)-2-azaniumyl-4-{[(2R)-2-azaniumyl-2-carboxylatoethyl]sulfanyl}butanoate -> Pyruvate + NH3 + Homocysteine  (cytosol)
   Genes: MAHDIM_00730 or MAHDIM_04655

Subsystem: glucosinolate biosynthesis from pentahomomethionine